One subsystem of gel_reference_model (margu2/iGEL604-GEM), a genome-scale metabolic model of an organism or community that the file does not name: 13 reactions and 12 genes.

1. Phosphoenolpyruvate:UDP-N-acetyl-D-glucosamine 1-carboxyvinyl-transferase, EC 2.5.1.7
   UDP-N-acetyl-alpha-D-glucosamine + Phosphoenolpyruvate <-> Orthophosphate + UDP-N-acetyl-3-(1-carboxyvinyl)-D-glucosamine  (system)
   Genes: IB49_09265 or IB49_09475
   Note: Included by getKEGGModelForOrganism (without HMMs)

2. UDP-N-acetylmuramate:NADP+ oxidoreductase, EC 1.3.1.98
   NAD+ + UDP-N-acetylmuramate <-> NADH + H+ + UDP-N-acetyl-3-(1-carboxyvinyl)-D-glucosamine  (system)
   Genes: IB49_14865
   Note: Included by getKEGGModelForOrganism (without HMMs)

3. UDP-N-acetylmuramate:NADP+ oxidoreductase, EC 1.3.1.98
   NADP+ + UDP-N-acetylmuramate <-> NADPH + H+ + UDP-N-acetyl-3-(1-carboxyvinyl)-D-glucosamine  (system)
   Genes: IB49_14865
   Note: Included by getKEGGModelForOrganism (without HMMs)

4. D-alanine:D-alanine ligase (ADP-forming), EC 6.3.2.4
   ATP + 2 D-Alanine <-> ADP + Orthophosphate + D-Alanyl-D-alanine  (system)
   Genes: IB49_11375
   Note: Included by getKEGGModelForOrganism (without HMMs)

5. UDP-N-acetylmuramate:L-alanine ligase (ADP-forming), EC 6.3.2.8
   ATP + L-Alanine + UDP-N-acetylmuramate <-> ADP + Orthophosphate + UDP-N-acetylmuramoyl-L-alanine  (system)
   Genes: IB49_05935
   Note: Included by getKEGGModelForOrganism (without HMMs)

6. UDP-N-acetylmuramoyl-L-alanine:D-glutamate ligase(ADP-forming), EC 6.3.2.9
   ATP + D-Glutamate + UDP-N-acetylmuramoyl-L-alanine <-> ADP + Orthophosphate + UDP-N-acetylmuramoyl-L-alanyl-D-glutamate  (system)
   Genes: IB49_15860
   Note: Included by getKEGGModelForOrganism (without HMMs)

7. UDP-N-acetylmuramoyl-L-alanyl-D-glutamate:(L)-meso-2,6-diaminoheptanedioate gamma-ligase (ADP-forming);, EC 6.3.2.13
   ATP + meso-2,6-Diaminoheptanedioate + UDP-N-acetylmuramoyl-L-alanyl-D-glutamate <-> ADP + Orthophosphate + UDP-N-acetylmuramoyl-L-alanyl-gamma-D-glutamyl-meso-2,6-diaminopimelate  (system)
   Genes: IB49_15845
   Note: Included by getKEGGModelForOrganism (without HMMs)

8. ATP:undecaprenol phosphotransferase, EC 2.7.1.66
   ATP + di-trans,poly-cis-Undecaprenol -> ADP + di-trans,poly-cis-Undecaprenyl phosphate  (system)
   Genes: IB49_04255
   Note: Included by getKEGGModelForOrganism (without HMMs)

9. UDPMurAc(oyl-L-Ala-D-gamma-Glu-L-Lys-D-Ala-D-Ala):undecaprenyl-phosphate phospho-N-acetylmuramoyl-pentapeptide-transferase, EC 2.7.8.13
   UDPMurNAc(oyl-L-Ala-D-gamma-Glu-L-Lys-D-Ala-D-Ala) + di-trans,poly-cis-Undecaprenyl phosphate <-> UMP + MurAc(oyl-L-Ala-D-gamma-Glu-L-Lys-D-Ala-D-Ala)-diphospho-undecaprenol  (system)
   Genes: IB49_15855
   Note: Included by getKEGGModelForOrganism (without HMMs)

10. UDP-N-acetyl-D-glucosamine:N-acetyl-alpha-D-muramyl(oyl-L-Ala-gamma-D-Glu-L-Lys-D-Ala-D-Ala)-diphosphoundecaprenol 4-beta-N-acetylglucosaminlytransferase, EC 2.4.1.227
   UDP-N-acetyl-alpha-D-glucosamine + MurAc(oyl-L-Ala-D-gamma-Glu-L-Lys-D-Ala-D-Ala)-diphospho-undecaprenol <-> UDP + Undecaprenyl-diphospho-N-acetylmuramoyl-(N-acetylglucosamine)-L-alanyl-gamma-D-glutamyl-L-lysyl-D-alanyl-D-alanine  (system)
   Genes: IB49_11355
   Note: Included by getKEGGModelForOrganism (without HMMs)

11. UDP-N-acetylmuramoyl-L-alanyl-gamma-D-glutamyl-meso-2,6-diaminopimeloyl-D-alanyl-D-alanine:undecaprenyl-phosphate phospho-N-acetylmuramoyl-pentapeptide-transferase, EC 2.7.8.13
   UDP-N-acetylmuramoyl-L-alanyl-D-glutamyl-6-carboxy-L-lysyl-D-alanyl-D-alanine + di-trans,poly-cis-Undecaprenyl phosphate -> UMP + Undecaprenyl-diphospho-N-acetylmuramoyl-L-alanyl-D-glutamyl-meso-2,6-diaminopimeloyl-D-alanyl-D-alanine  (system)
   Genes: IB49_15855
   Note: Included by getKEGGModelForOrganism (without HMMs)

12. UDP-N-acetyl-D-glucosamine:undecaprenyl-diphospho-N-acetylmuramoyl-L-alanyl-gamma-D-glutamyl-meso-2,6-diaminopimeloyl-D-alanyl-D-alanine 4-beta-N-acetylglucosaminlytransferase, EC 2.4.1.227
   UDP-N-acetyl-alpha-D-glucosamine + Undecaprenyl-diphospho-N-acetylmuramoyl-L-alanyl-D-glutamyl-meso-2,6-diaminopimeloyl-D-alanyl-D-alanine -> UDP + Undecaprenyl-diphospho-N-acetylmuramoyl-(N-acetylglucosamine)-L-alanyl-D-glutamyl-meso-2,6-diaminopimeloyl-D-alanyl-D-alanine  (system)
   Genes: IB49_11355
   Note: Included by getKEGGModelForOrganism (without HMMs)

13. undecaprenyl-diphosphate phosphohydrolase, EC 3.6.1.27
   H2O + di-trans,poly-cis-Undecaprenyl diphosphate -> Orthophosphate + di-trans,poly-cis-Undecaprenyl phosphate  (system)
   Genes: IB49_11345 or IB49_17550
   Note: Included by getKEGGModelForOrganism (without HMMs)

Genes: IB49_09265, IB49_09475, IB49_11375, IB49_15860, IB49_15845, IB49_14865, IB49_05935, IB49_11355, IB49_04255, IB49_11345, IB49_17550, IB49_15855

Subsystem: Peptidoglycan biosynthesis